SRR9205905.asm1 (Gibbons-Lab/2021_microbiome_course_data): Heavy Metal Tolerance
Organism: an organism or community that the file does not name
4 reactions and 2 genes.
The model file names no subsystems; reactions are grouped by the subsystem or pathway that their identifiers have in BiGG, VMH, KEGG or MetaCyc, so a group may be only a fragment of its pathway.

reaction | equation | compartment | EC | gene rule | PMID
Cadmium  Cd2  transport out via proton antiport  cytosolexternal | Cadmium [cytosol] + H+ [periplasm] -> Cadmium [extracellular space] + H+ [cytosol] | several | - | k141_56_396 and k141_5_480 | -
Cadmium  Cd2  transport out via proton antiport  periplasmexternal | Cadmium [periplasm] + H+ [periplasm] -> Cadmium [extracellular space] + H+ [cytosol] | several | - | k141_56_396 and k141_5_480 | -
Zinc  Zn2  transport out via proton antiport  cytosolexternal | H+ [periplasm] + Zinc [cytosol] -> H+ [cytosol] + Zinc [extracellular space] | several | - | k141_56_396 and k141_5_480 | -
Zinc  Zn2  transport out via proton antiport  periplasmexternal | H+ [periplasm] + Zinc [periplasm] -> H+ [cytosol] + Zinc [extracellular space] | several | - | k141_56_396 and k141_5_480 | -